Citrate cycle (TCA cycle) in Arabidopsis thaliana
Subsystem of iRS1597 (opencobra/m_model_collection), a genome-scale metabolic model of Arabidopsis thaliana. It holds 10 reactions and 14 genes.
The model file names no subsystems; reactions are grouped by the subsystem or pathway that their identifiers have in BiGG, VMH, KEGG or MetaCyc, so a group may be only a fragment of its pathway.

reaction | equation | compartment | EC | gene rule | PMID
acetyl-CoA:oxaloacetate C-acetyltransferase (thioester-hydrolysing) | Oxaloacetate + Acetyl-CoA + H2O => CoA + Citrate + H+ | mitochondrion | - | - | -
acetyl-CoA:oxaloacetate C-acetyltransferase (thioester-hydrolysing) | Acetyl-CoA + Oxaloacetate + H2O => Citrate + CoA + H+ | peroxisome | - | - | -
acetyl-CoA:oxaloacetate C-acetyltransferase | Acetyl-CoA + Orthophosphate + H+ + Oxaloacetate + ADP => ATP + CoA + Citrate | cytoplasm | - | (ACLA-3 [AT1G09430] and ACLA-1 [AT1G10670] and ACLA-2 [AT1G60810]) or (ACLB-1 [AT3G06650] and ACLB-2 [AT5G49460]) | -
Succinate:CoA ligase (ADP-forming) | ADP + Orthophosphate + H+ + Succinyl-CoA <=> CoA + Succinate + ATP | mitochondrion | - | AT2G20420 and AT5G08300 and AT5G23250 | -
2-Oxoglutarate:Thiamin diphosphate 2-oxidoreductase(decarboxylating | CO2 + 3-Carboxy-1-hydroxypropyl-ThPP => Thiamin diphosphate + H+ + 2-Oxoglutarate | mitochondrion | - | AT3G55410 or AT5G65750 | -
Isocitrate:NAD+ oxidoreductase (decarboxylating) | CO2 + NADH + 2-Oxoglutarate <=> NAD+ + Isocitrate | mitochondrion | - | - | -
(S)-malate hydro-lyase (fumarate-forming) | H2O + Fumarate <=> (S)-Malate | mitochondrion | - | FUM1 [AT2G47510] or FUM2 [AT5G50950] | -
2-oxoglutarate:ferredoxin oxidoreductase (decarboxylating) | CO2 + H+ + Reduced ferredoxin + Succinyl-CoA => CoA + Oxidized ferredoxin + 2-Oxoglutarate | mitochondrion | - | - | -
succinyl-CoA:enzyme N6-(dihydrolipoyl)lysine S-succinyltransferase | Succinyl-CoA + Enzyme N6-(dihydrolipoyl)lysine <=> CoA + [Dihydrolipoyllysine-residue succinyltransferase] | mitochondrion | - | AT4G26910 and AT5G55070 | -
3-Carboxy-1-hydroxypropyl-ThPP:lipoamde | 3-Carboxy-1-hydroxypropyl-ThPP + Enzyme N6-(lipoyl)lysine => C00N01 + Thiamin diphosphate | mitochondrion | - | AT3G55410 and AT5G65750 | -